De Novo Triacylglycerol Biosynthesis TG(20:4(5Z,8Z,11Z,14Z)/22:0/22:5(7Z,10Z,13Z,16Z,19Z)) (SMP0092099, PW093120)

Organism: Rattus norvegicus
Category: Metabolic

Summary
A triglyceride (TG, triacylglycerol, TAG, or triacylglyceride) is an ester derived from glycerol and three fatty acids. Triglycerides are the main constituents of body fat in humans and other animals, as well as vegetable fat. They are also present in the blood to enable the bidirectional transference of adipose fat and blood glucose from the liver, and are a major component of human skin oils (Wikipedia). De novo biosynthesis of triglycerides is also known as the phosphatidic acid pathway, and it is mainly associated with the liver and adipose tissue. All membrane-localized enzymes are coloured dark green in the image. First, dihydroxyacetone phosphate (or glycerone phosphate) from glycolysis is used by the cytosolic enzyme glycerol-3-phosphate dehydrogenase [NAD(+)] to synthesize sn-glycerol 3-phosphate. Second, the mitochondrial outer membrane enzyme glycerol-3-phosphate acyltransferase esterifies an acyl-group to the sn-1 position of sn-glycerol 3-phosphate to form 1-acyl-sn-glycerol 3-phosphate (lysophosphatidic acid or LPA). The next three steps are localized to the endoplasmic reticulum membrane. The enzyme 1-acyl-sn-glycerol-3-phosphate acyltransferase converts LPA into phosphatidic acid (1,2-diacyl-sn-glycerol 3-phosphate) by esterifying an acyl-group to the sn-2 position of the glycerol backbone. Next, magnesium-dependent phosphatidate phosphatase catalyzes the conversion of phosphatidic acid into diacylglycerol. Last, the enzyme diacylglycerol O-acyltransferase synthesizes triacylglycerol from diacylglycerol and a fatty acyl-CoA.

Reactions
1. NADH + Dihydroxyacetone phosphate + Hydrogen Ion => NAD + Glycerol 3-phosphate; enzyme: Glycerol-3-phosphate dehydrogenase [NAD(+)], cytoplasmic (Gpd1l)
2. Arachidonyl-CoA + Glycerol 3-phosphate => Coenzyme A + LPA(20:4(5Z,8Z,11Z,14Z)/0:0); enzyme: Glycerol-3-phosphate acyltransferase 2, mitochondrial (Gpat2)
3. Transport: LPA(20:4(5Z,8Z,11Z,14Z)/0:0) [Mitochondrial Outer Membrane] => LPA(20:4(5Z,8Z,11Z,14Z)/0:0) [Endoplasmic Reticulum Membrane]
4. LPA(20:4(5Z,8Z,11Z,14Z)/0:0) + Docosanoyl-CoA => Coenzyme A + PA(20:4(5Z,8Z,11Z,14Z)/22:0); enzyme: 1-acylglycerol-3-phosphate O-acyltransferase 1
5. PA(20:4(5Z,8Z,11Z,14Z)/22:0) + Water => DG(20:4(5Z,8Z,11Z,14Z)/22:0/0:0) + Phosphate; enzyme: Lipin 2
6. Clupanodonoyl-CoA + DG(20:4(5Z,8Z,11Z,14Z)/22:0/0:0) => Coenzyme A + TG(20:4(5Z,8Z,11Z,14Z)/22:0/22:5(7Z,10Z,13Z,16Z,19Z)); enzyme: Diacylglycerol O-acyltransferase (Dgat1)

Linked pathways
Glycolysis via Dihydroxyacetone phosphate

Proteins
Glycerol-3-phosphate dehydrogenase [NAD(+)] (Gpd1l, D3ZAP9); Glycerol-3-phosphate acyltransferase 2, mitochondrial (Gpat2, D3ZI76); 1-acylglycerol-3-phosphate O-acyltransferase 1; Lipin 2; Diacylglycerol O-acyltransferase 1 (Dgat1, Q9ERM3)

Metabolites
Arachidonyl-CoA; Clupanodonoyl-CoA; Coenzyme A; DG(20:4(5Z,8Z,11Z,14Z)/22:0/0:0); Dihydroxyacetone phosphate; Docosanoyl-CoA; Glycerol 3-phosphate; Hydrogen Ion; LPA(20:4(5Z,8Z,11Z,14Z)/0:0); NAD; NADH; PA(20:4(5Z,8Z,11Z,14Z)/22:0); Phosphate; TG(20:4(5Z,8Z,11Z,14Z)/22:0/22:5(7Z,10Z,13Z,16Z,19Z)); Water